Glutathione metabolism in Enterococcus sp GMD2E
Subsystem of AGORA2 Enterococcus sp GMD2E, a genome-scale metabolic model of Enterococcus sp GMD2E, version 2.01. It holds 4 reactions and 5 genes.

1. Alanyl Aminopeptidase (Cys-Gly) (AMPTASECG), EC 3.4.11.1, 3.4.11.2, 3.4.11.23, 3.4.13.-, 3.4.13.18
   L-cysteinylglycine + Water => L-cysteine + Glycine  (cytosol)
   Genes: GMD2E_RS17940 or GMD2E_RS17700 or GMD2E_RS14095

2. Gamma-Glutamylcysteine Synthetase (GLUCYS), EC 6.3.2.2
   ATP + L-cysteine + L-glutamate => ADP + gamma-L-Glutamyl-L-cysteine + proton + hydrogenphosphate  (cytosol)
   Genes: GMD2E_RS18610

3. Glutathione Synthetase (GTHS), EC 6.3.2.3
   ATP + gamma-L-Glutamyl-L-cysteine + Glycine => ADP + Reduced glutathione + proton + hydrogenphosphate  (cytosol)
   Genes: GMD2E_RS18610

4. glutathione disulfide reductase (GTHRD), EC 1.8.1.7
   2 Reduced glutathione + Nicotinamide adenine dinucleotide phosphate <=> Oxidized glutathione + proton + Nicotinamide adenine dinucleotide phosphate - reduced  (cytosol)
   Genes: GMD2E_RS21365

Genes: GMD2E_RS17940, GMD2E_RS17700, GMD2E_RS14095, GMD2E_RS18610, GMD2E_RS21365